Mismatch repair - Streptomyces sp. CdTB01
KEGG pathway scx03430
Organism: Streptomyces sp. CdTB01 (Prokaryotes > Bacteria > Actinomycetota > Streptomyces)
Projected from a reference pathway through KEGG orthologs, so not all of it need apply to this organism.
Class: Genetic Information Processing > Replication and repair

DNA mismatch repair (MMR) is a highly conserved biological pathway that plays a key role in maintaining genomic stability. MMR corrects DNA mismatches generated during DNA replication, thereby preventing mutations from becoming permanent in dividing cells. MMR also suppresses homologous recombination and was recently shown to play a role in DNA damage signaling. Defects in MMR are associated with genome-wide instability, predisposition to certain types of cancer including HNPCC, resistance to certain chemotherapeutic agents, and abnormalities in meiosis and sterility in mammalian systems. The Escherichia coli MMR pathway has been extensively studied and is well characterized. In E. coli, the mismatch-activated MutS-MutL-ATP complex licenses MutH to incise the nearest unmethylated GATC sequence. UvrD and an exonuclease generate a gap. This gap is filled by pol III and DNA ligase. The GATC sites are then methylated by Dam. Several human MMR proteins have been identified based on their homology to E. coli MMR proteins. These include human homologs of MutS and MutL. Although E. coli MutS and MutL proteins are homodimers, human MutS and MutL homologs are heterodimers. The role of hemimethylated dGATC sites as a signal for strand discrimination is not conserved from E. coli to human. Human MMR is presumed to be nick-directed in vivo, and is thought to discriminate daughter and template strands using a strand-specific nick.

## Genes
AS200_17905: ATP-dependent DNA helicase [K03657; EC 5.6.2.4]
AS200_17925: ATP-dependent DNA helicase [K03657; EC 5.6.2.4]
AS200_19780: ATP-dependent DNA helicase PcrA [K03657; EC 5.6.2.4]
AS200_27720: hypothetical protein [K03657; EC 5.6.2.4]
AS200_18545: exodeoxyribonuclease VII large subunit [K03601; EC 3.1.11.6]
AS200_18550: exodeoxyribonuclease VII small subunit [K03602; EC 3.1.11.6]
AS200_23585: single-stranded DNA-binding protein [K03111]
AS200_28905: single-stranded DNA-binding protein [K03111]
AS200_32595: DNA polymerase III subunit alpha [K02337; EC 2.7.7.7]
AS200_23440: DNA polymerase III subunit beta [K02338; EC 2.7.7.7]
AS200_24265: hypothetical protein [K02343; EC 2.7.7.7]
AS200_29675: DNA polymerase III subunit delta [K02340; EC 2.7.7.7]
AS200_22070: DNA polymerase III subunit delta' [K02341; EC 2.7.7.7]
AS200_00635: DNA polymerase III [K02342; EC 2.7.7.7]
AS200_11855: DNA polymerase III subunit epsilon [K02342; EC 2.7.7.7]
AS200_34110: DNA polymerase III subunit epsilon [K02342; EC 2.7.7.7]
AS200_36000: DNA polymerase III subunit epsilon [K02342; EC 2.7.7.7]
AS200_04100: DNA ligase (NAD(+)) LigA [K01972; EC 6.5.1.2]
AS200_15985: DNA ligase (NAD(+)) LigA [K01972; EC 6.5.1.2]
